One subsystem of KBase model GCF_000297055.2, a genome-scale metabolic model of Sulfuricella denitrificans skB26: 17 reactions and 19 genes.
The model file names no subsystems; reactions are grouped by the subsystem or pathway that their identifiers have in BiGG, VMH, KEGG or MetaCyc, so a group may be only a fragment of its pathway.

1. ATP:pyruvate 2-O-phosphotransferase, EC 2.7.1.40
   ATP + Pyruvate ⇌ ADP + Phosphoenolpyruvate + H+  (cytosol)
   Genes: SCD_RS14080

2. 2-phospho-D-glycerate hydro-lyase (phosphoenolpyruvate-forming), EC 4.2.1.11
   2-Phospho-D-glycerate ⇌ H2O + Phosphoenolpyruvate  (cytosol)
   Genes: SCD_RS07970

3. D-Glyceraldehyde-3-phosphate:NAD+ oxidoreductase(phosphorylating), EC 1.2.1.12, 1.2.1.59
   NAD + Phosphate + Glyceraldehyde3-phosphate ⇌ NADH + H+ + 1,3-Bisphospho-D-glycerate  (cytosol)
   Genes: SCD_RS14070

4. ATP:3-phospho-D-glycerate 1-phosphotransferase, EC 2.7.2.3
   ATP + 3-Phosphoglycerate ⇌ ADP + 1,3-Bisphospho-D-glycerate  (cytosol)
   Genes: SCD_RS14075

5. 3-Phospho-D-glyceroyl phosphate phosphohydrolase, EC 3.6.1.7
   H2O + 1,3-Bisphospho-D-glycerate → Phosphate + H+ + 3-Phosphoglycerate  (cytosol)
   Genes: SCD_RS09265

6. 2-Phospho-D-glycerate 2,3-phosphomutase, EC 5.4.2.1, 5.4.2.11, 5.4.2.12
   2-Phospho-D-glycerate ⇌ 3-Phosphoglycerate  (cytosol)
   Genes: SCD_RS13345

7. D-glyceraldehyde-3-phosphate aldose-ketose-isomerase, EC 5.3.1.1
   Glyceraldehyde3-phosphate ⇌ Glycerone-phosphate  (cytosol)
   Genes: SCD_RS04655

8. Ethanol:NAD+ oxidoreductase, EC 1.1.1.1, 1.1.1.71
   NAD + Ethanol ⇌ NADH + H+ + Acetaldehyde  (cytosol)
   Genes: SCD_RS05740

9. Acetate:CoA ligase (AMP-forming), EC 6.2.1.1
   ATP + CoA + Acetate ⇌ PPi + AMP + Acetyl-CoA + H+  (cytosol)
   Genes: SCD_RS09685

10. acetyl-CoA:enzyme N6-(dihydrolipoyl)lysine S-acetyltransferase, EC 2.3.1.12
   Acetyl-CoA + Dihydrolipoamide ⇌ CoA + S-Acetyldihydrolipoamide  (cytosol)
   Genes: SCD_RS04240

11. 2-(alpha-Hydroxyethyl)thiamine diphosphate:lipoamide, EC 1.2.4.1
   Lipoamide + 2-Hydroxyethyl-ThPP ⇌ TPP + S-Acetyldihydrolipoamide  (cytosol)
   Genes: SCD_RS04245

12. pyruvate:thiamin diphosphate acetaldehydetransferase (decarboxylating), EC 1.2.4.1, 2.2.1.6, 4.1.1.1
   Pyruvate + TPP + H+ → CO2 + 2-Hydroxyethyl-ThPP  (cytosol)
   Genes: (SCD_RS04065 and SCD_RS04070 and SCD_RS11715) or SCD_RS04245

13. alpha-D-Glucose 1-phosphate 1,6-phosphomutase, EC 5.4.2.2, 5.4.2.5
   Glucose-1-phosphate ⇌ D-glucose-6-phosphate  (cytosol)
   Genes: SCD_RS09725 and SCD_RS01020

14. alpha-D-Glucose 6-phosphate ketol-isomerase, EC 5.1.3.15, 5.3.1.9
   D-glucose-6-phosphate ⇌ beta-D-Glucose 6-phosphate  (cytosol)
   Genes: SCD_RS09535

15. beta-D-Glucose 6-phosphate ketol-isomerase, EC 5.3.1.9
   beta-D-Glucose 6-phosphate ⇌ D-fructose-6-phosphate  (cytosol)
   Genes: SCD_RS09535

16. ATP:beta-D-glucose 6-phosphotransferase, EC 2.7.1.1, 2.7.1.2
   ATP + beta-D-Glucose ⇌ ADP + H+ + beta-D-Glucose 6-phosphate  (cytosol)
   Genes: SCD_RS06390

17. D-glucose 1-epimerase, EC 5.1.3.3
   D-Glucose ⇌ beta-D-Glucose  (cytosol)
   Genes: SCD_RS01080

Genes: SCD_RS04245, SCD_RS14080, SCD_RS14070, SCD_RS09535, SCD_RS04655, SCD_RS04240, SCD_RS06390, SCD_RS14075, SCD_RS13345, SCD_RS09265, SCD_RS05740, SCD_RS04065, SCD_RS04070, SCD_RS11715, SCD_RS07970, SCD_RS09685, SCD_RS09725, SCD_RS01020, SCD_RS01080

Subsystem: Glycolysis / Gluconeogenesis